# DNA replication - Streptococcus thermophilus ND03
KEGG pathway stn03030
Organism: Streptococcus thermophilus ND03 (Prokaryotes > Bacteria > Bacilli > Streptococcus)
Derived from the reference map by orthology, which does not show that the pathway is active here.
Class: Genetic Information Processing > Replication and repair

Genes:
- STND_1536: DNA polymerase III epsilon subunit [K02342; EC 2.7.7.7]
- STND_1134: DNA polymeraDNA polymerase III alphase III alpha subunit [K02337; EC 2.7.7.7]
- STND_0068: DNA polymerase III polC-type [K03763; EC 2.7.7.7]
- STND_1101: DNA polymerase III, tau subunit [K02343; EC 2.7.7.7]
- STND_0487: DNA polymerase III, delta prime subunit [K02341; EC 2.7.7.7]
- STND_0709: DNA polymerase III delta subunit [K02340; EC 2.7.7.7]
- STND_0002: DNA polymerase III, beta subunit [K02338; EC 2.7.7.7]
- STND_1941: DNA polymerase III delta prime subunit [K02314; EC 5.6.2.3]
- STND_1420: DNA primase [K02316; EC 2.7.7.101]
- STND_1687: Single-stranded DNA-binding protein [K03111]
- STND_1783: Single-stranded DNA-binding protein [K03111]
- STND_0869: Ribonuclease HII [K03470; EC 3.1.26.4]
- STND_1700: Ribonuclease HIII [K03471; EC 3.1.26.4]
- STND_1696: DNA polymerase I [K02335; EC 2.7.7.7]
- STND_1488: DNA ligase [K01972; EC 6.5.1.2]
